Purine metabolism in The Consensus Genome-Scale Metabolic Model of Yeast
Subsystem of yHMPu5000034710_Kluyveromyces_dobzhanskii (Yeast-Species-GEMs, models), a genome-scale metabolic model of The Consensus Genome-Scale Metabolic Model of Yeast. It holds 77 reactions and 55 genes.

- 3',5'-cyclic dAMP + H2O => dAMP + H+ in the cytoplasm. 3',5'-cyclic-nucleotide phosphodiesterase (EC 3.1.4.53), encoded by PDE2.
- 3',5'-cyclic IMP + H2O => H+ + IMP in the cytoplasm. 3',5'-cyclic-nucleotide phosphodiesterase (EC 3.1.4.53), encoded by PDE2.
- H2O + IMP => inosine + phosphate in the cytoplasm. 5'-nucleotidase (IMP) (EC 3.1.3.99), encoded by ISN1.
- inosine + phosphate <=> alpha-D-ribose 1-phosphate(2-) + hypoxanthine in the cytoplasm. inosine phosphorylase (EC 2.4.2.1), encoded by PNP1.
- alpha-D-ribose 1-phosphate(2-) <=> ribose-5-phosphate in the cytoplasm. phosphopentomutase (EC 5.4.2.2, 5.4.2.7), encoded by PGM1 or PGM2 or PRM15.
- ATP + ribose-5-phosphate => AMP + H+ + PRPP in the cytoplasm. phosphoribosylpyrophosphate synthetase (EC 2.7.6.1), encoded by (PRS1 and PRS2) or (PRS1 and PRS3) or (PRS1 and PRS4) or (PRS2 and PRS5) or (PRS4 and PRS5).
- adenine + PRPP => AMP + diphosphate in the cytoplasm. adenine phosphoribosyltransferase (EC 2.4.2.7), encoded by APT1.
- guanine + PRPP => diphosphate + GMP in the cytoplasm. guanine phosphoribosyltransferase (EC 2.4.2.8), encoded by HPT1.
- ATP + GMP => ADP + GDP in the cytoplasm. guanylate kinase (EC 2.7.4.8), encoded by GUK1.
- dATP + GMP <=> dADP + GDP in the cytoplasm. guanylate kinase (GMP:dATP) (EC 2.7.4.8), encoded by GUK1.
- ATP + dADP => ADP + dATP in the cytoplasm. nucleoside diphosphate kinase (EC 2.7.4.6), encoded by YNK1.
- hypoxanthine + PRPP => diphosphate + IMP in the cytoplasm. hypoxanthine phosphoribosyltransferase (Hypoxanthine) (EC 2.4.2.8), encoded by HPT1.
- GTP + IMP + L-aspartate => adenylo-succinate + GDP + 2 H+ + phosphate in the cytoplasm. adenylosuccinate synthase (EC 6.3.4.4), encoded by ADE12.
- adenylo-succinate <=> AMP + fumarate in the cytoplasm. adenylosuccinate lyase (EC 4.3.2.2), encoded by ADE13.
- H2O + IMP + NAD => H+ + NADH + xanthosine-5-phosphate in the cytoplasm. IMP dehydrogenase (EC 1.1.1.205), encoded by IMD2 or IMD3 or IMD4.
- ATP + H2O + L-glutamine + xanthosine-5-phosphate => AMP + diphosphate + GMP + 2 H+ + L-glutamate in the cytoplasm. GMP synthase (EC 6.3.5.2), encoded by GUA1.
- phosphoribosyl-formamido-carboxamide <=> H2O + IMP in the cytoplasm. inosine monophosphate cyclohydrolase (EC 2.1.2.3, 3.5.4.10), encoded by ADE16 or ADE17.
- H2O + L-glutamine + PRPP => 5-phosphoribosylamine + diphosphate + L-glutamate in the cytoplasm. phosphoribosylpyrophosphate amidotransferase (EC 2.4.2.14), encoded by ADE4.
- 5-phosphoribosylamine + ATP + L-glycine => 5-phospho-ribosyl-glycineamide + ADP + H+ + phosphate in the cytoplasm. phosphoribosylglycinamidine synthetase (EC 6.3.3.1, 6.3.4.13), encoded by ADE5,7.
- 10-formyl-THF + 5-phospho-ribosyl-glycineamide => 5'-phosphoribosyl-N-formylglycineamide + H+ + THF in the cytoplasm. glycinamide ribotide transformylase (EC 2.1.2.2), encoded by ADE8.
- 5'-phosphoribosyl-N-formylglycineamide + ATP + H2O + L-glutamine => 5'-phosphoribosyl-N-formylglycineamidine + ADP + H+ + L-glutamate + phosphate in the cytoplasm. 5'-phosphoribosylformyl glycinamidine synthetase (EC 6.3.5.3), encoded by ADE6.
- 5'-phosphoribosyl-N-formylglycineamidine + ATP => 5'-phosphoribosyl-5-aminoimidazole + ADP + 2 H+ + phosphate in the cytoplasm. phopshoribosylaminoimidazole synthetase (EC 6.3.3.1, 6.3.4.13), encoded by ADE5,7.
- 5'-phosphoribosyl-5-aminoimidazole + ATP + CO2 + H2O => ADP + H+ + phosphate + phosphoribosyl-carboxy-aminoimidazole in the cytoplasm. phosphoribosylaminoimidazole-carboxylase (EC 4.1.1.21), encoded by ADE2.
- ATP + L-aspartate + phosphoribosyl-carboxy-aminoimidazole => 5'-phosphoribosyl-4-(N-succinocarboxamide)-5-aminoimidazole + ADP + H+ + phosphate in the cytoplasm. phosphoribosyl amino imidazolesuccinocarbozamide synthetase (EC 6.3.2.6), encoded by ADE1.
- 5'-phosphoribosyl-4-(N-succinocarboxamide)-5-aminoimidazole => AICAR + fumarate in the cytoplasm. adenylosuccinate lyase (AICAR) (EC 4.3.2.2), encoded by ADE13.
- 10-formyl-THF + AICAR <=> phosphoribosyl-formamido-carboxamide + THF in the cytoplasm. phosphoribosylaminoimidazolecarboxamide formyltransferase (EC 2.1.2.3, 3.5.4.10), encoded by ADE16 or ADE17.
- guanosine + phosphate <=> alpha-D-ribose 1-phosphate(2-) + guanine in the cytoplasm. guanosine phosphorylase (EC 2.4.2.1), encoded by PNP1.
- guanine + H+ + H2O => 9H-xanthine + ammonium in the cytoplasm. guanine deaminase (EC 3.5.4.3), encoded by GUD1.
- 3',5'-cyclic GMP + H2O => GMP + H+ in the cytoplasm. 3',5'-cyclic-nucleotide phosphodiesterase (EC 3.1.4.53), encoded by PDE2.
- 3',5'-cyclic CMP + H2O => CMP + H+ in the cytoplasm. 3',5'-cyclic-nucleotide phosphodiesterase (EC 3.1.4.53), encoded by PDE2.
- adenine + H+ + H2O => ammonium + hypoxanthine in the cytoplasm. adenine deaminase (EC 3.5.4.2), encoded by AAH1.
- adenosine + H+ + H2O => ammonium + inosine in the cytoplasm. adenosine deaminase (EC 3.5.4.2), encoded by AAH1.
- adenosine + ATP => ADP + AMP + H+ in the cytoplasm. adenosine kinase (EC 2.7.1.20), encoded by ADO1.
- AMP + H+ + H2O => ammonium + IMP in the cytoplasm. adenosine monophosphate deaminase (EC 3.5.4.6), encoded by AMD1.
- ATP => 3',5'-cyclic AMP + diphosphate in the cytoplasm. adenylate cyclase (EC 4.6.1.1), encoded by CYR1.
- 3',5'-cyclic AMP + H2O => AMP + H+ in the cytoplasm. 3',5'-cyclic-nucleotide phosphodiesterase (EC 3.1.4.17, 3.1.4.53), encoded by PDE1 or PDE2.
- AMP + ATP => 2 ADP in the cytoplasm. adenylate kinase (EC 2.7.4.3), encoded by FAP7 or ADK1.
- allantoin + H2O <=> allantoate + H+ in the cytoplasm. allantoinase, reaction (EC 3.5.2.5), encoded by DAL1.
- allantoate + H2O <=> urea + ureidoglycolic acid in the cytoplasm. allantoate amidinohydrolase (EC 3.5.3.4), encoded by DAL2.
- 2 H+ + H2O + ureidoglycolic acid => 2 ammonium + CO2 + glyoxylate in the cytoplasm. ureidoglycolate hydrolase (EC 4.3.2.3), encoded by DAL3 or A0A0A8L5L2_9SACH.
- ADP + ATP + H+ => P(1),P(4)-bis(5'-adenosyl) tetraphosphate + phosphate in the cytoplasm. ATP adenylyltransferase (EC 2.7.7.5, 2.7.7.53), encoded by APA2.
- ADP + GTP + H+ => P1-(5'-adenosyl),P4-(5'-guanosyl) tetraphosphate + phosphate in the cytoplasm. ATP adenylyltransferase (EC 2.7.7.5, 2.7.7.53), encoded by APA1.
- GDP + GTP + H+ => P(1),P(4)-bis(5'-guanosyl) tetraphosphate + phosphate in the cytoplasm. ATP adenylyltransferase (EC 2.7.7.5, 2.7.7.53), encoded by APA1.
- ATP [cytoplasm] + H2O [cytoplasm] => ADP [cytoplasm] + H+ [extracellular] + phosphate [cytoplasm]. ATPase, cytosolic (EC 3.6.1.5, 3.6.3.6), encoded by YND1.
- 2'-deoxyadenosine + H+ + H2O => 2'-deoxyinosine + ammonium in the cytoplasm. deoxyadenosine deaminase (EC 3.5.4.2), encoded by AAH1.
- ATP + dGMP <=> ADP + dGDP in the cytoplasm. deoxyguanylate kinase (dGMP:ATP) (EC 2.7.4.8), encoded by GUK1.
- ATP + dGDP => ADP + dGTP in the cytoplasm. nucleoside diphosphate kinase (EC 2.7.4.6), encoded by YNK1.
- ADP + H2O => AMP + H+ + phosphate in the cytoplasm. nucleoside diphosphatase (EC 3.6.1.5), encoded by YND1.
- GDP + H2O => GMP + H+ + phosphate in the cytoplasm. nucleoside diphosphatase (EC 3.6.1.5), encoded by YND1.
- H2O + UDP => H+ + phosphate + UMP in the cytoplasm. nucleoside diphosphatase (EC 3.6.1.5), encoded by YND1.
- ATP + dTDP => ADP + dTTP in the cytoplasm. nucleoside diphosphate kinase (EC 2.7.4.6), encoded by YNK1.
- ATP + GDP => ADP + GTP in the cytoplasm. nucleoside diphosphate kinase (EC 2.7.4.6), encoded by YNK1.
- ATP + dIDP <=> ADP + dITP in the cytoplasm. nucleoside diphosphate kinase (EC 2.7.4.6), encoded by YNK1.
- ATP + dUDP <=> ADP + dUTP in the cytoplasm. nucleoside diphosphate kinase (EC 2.7.4.6), encoded by YNK1.
- GTP + H2O => GDP + H+ + phosphate in the cytoplasm. nucleoside triphosphatase (EC 3.6.1.5), encoded by FUN12 or DNM1 or YND1.
- ATP + UDP => ADP + UTP in the cytoplasm. nucleoside-diphosphate kinase (ATP:UDP) (EC 2.7.4.6), encoded by YNK1.
- H2O + UTP => H+ + phosphate + UDP in the cytoplasm. nucleoside triphosphatase (EC 3.6.1.5), encoded by YND1.
- D-glucose 6-phosphate <=> D-glucose 1-phosphate in the cytoplasm. phosphoglucomutase (EC 5.4.2.2), encoded by PGM2 or PGM1.
- nicotinamide ribose + phosphate => alpha-D-ribose 1-phosphate(2-) + H+ + nicotinamide in the cytoplasm. purine-nucleoside phosphorylase (EC 2.4.2.1, 2.4.2.28, 3.2.2.3), encoded by URH1 and MEU1 and PNP1.
- guanosine + phosphate <=> alpha-D-ribose 1-phosphate(2-) + guanine in the mitochondrion. guanosine phosphorylase (EC 2.4.2.1), encoded by PNP1.
- ADP + H+ + phosphoenolpyruvate => ATP + pyruvate in the cytoplasm. pyruvate kinase (EC 2.7.1.40), encoded by CDC19 or PYK2.
- ADP + TRX1 => dADP + H2O + TRX1 disulphide in the cytoplasm. ribonucleotide reductase (EC 1.17.4.1), encoded by RNR1 or RNR3 or RNR2.
- ADP + TRX1 => dADP + H2O + TRX1 disulphide in the nucleus. ribonucleotide reductase (EC 1.17.4.1), encoded by RNR1 or RNR3 or RNR2.
- CDP + TRX1 => dCDP + H2O + TRX1 disulphide in the nucleus. ribonucleotide reductase (EC 1.17.4.1), encoded by RNR1 or RNR3 or RNR2.
- GDP + TRX1 => dGDP + H2O + TRX1 disulphide in the cytoplasm. ribonucleotide reductase (EC 1.17.4.1), encoded by RNR1 or RNR3 or RNR2.
- GDP + TRX1 => dGDP + H2O + TRX1 disulphide in the nucleus. ribonucleotide reductase (EC 1.17.4.1), encoded by RNR1 or RNR3 or RNR2.
- ATP + H+ + sulphate => 5'-adenylyl sulfate + diphosphate in the cytoplasm. sulfate adenylyltransferase (EC 2.7.7.4), encoded by MET3.
- 5'-adenylyl sulfate + ATP => 3'-phospho-5'-adenylyl sulfate + ADP + H+ in the cytoplasm. adenylyl-sulfate kinase (EC 2.7.1.25), encoded by MET14.
- ADP + H+ + sulphate => 5'-adenylyl sulfate + phosphate in the cytoplasm. sulfate adenylyltransferase (ADP) (EC 2.7.7.5, 2.7.7.53), encoded by APA1.
- CDP + H2O => CMP + H+ + phosphate in the cytoplasm. nucleoside diphosphatase (EC 3.6.1.5), encoded by YND1.
- H2O + IDP => H+ + IMP + phosphate in the cytoplasm. nucleoside diphosphatase (EC 3.6.1.5), encoded by YND1.
- ATP + CDP => ADP + CTP in the cytoplasm. nucleoside diphosphate kinase (EC 2.7.4.6), encoded by YNK1.
- CTP + H2O => CDP + H+ + phosphate in the cytoplasm. nucleoside triphosphatase (EC 3.6.1.5), encoded by YND1.
- CDP + TRX1 => dCDP + H2O + TRX1 disulphide in the cytoplasm. ribonucleotide reductase (EC 1.17.4.1), encoded by RNR1 or RNR3 or RNR2.
- ATP + dCDP => ADP + dCTP in the cytoplasm. nucleoside diphosphate kinase (EC 2.7.4.6), encoded by YNK1.
- ATP + IDP => ADP + ITP in the cytoplasm. nucleoside diphosphate kinase (EC 2.7.4.6), encoded by YNK1.
- H2O + ITP => H+ + IDP + phosphate in the cytoplasm. nucleoside triphosphatase (EC 3.6.1.5), encoded by YND1.

Genes: PDE1, PDE2, ISN1, ADE6, AAH1, APT1, ADO1, AMD1, CYR1, FAP7, ADK1, ADE13, ADE12, MET14, DAL2, DAL1, APA2, APA1, YND1, GUK1, ADE8, GUA1, GUD1, HPT1, IMD2, IMD3, IMD4, ADE16, ADE17, YNK1, FUN12, DNM1, ADE5,7, PGM2, PGM1, PRM15, ADE1, ADE2, ADE4, PRS1, PRS2, PRS3, PRS4, PRS5, URH1, MEU1, PNP1, CDC19, PYK2, RNR1, RNR3, RNR2, MET3, DAL3, A0A0A8L5L2_9SACH